A KEGG organism pathway
Organism: Sphingomonas hankookensis (Prokaryotes > Bacteria > Alphaproteobacteria > Sphingomonas)
Genes are placed on KEGG's reference pathway by orthology. The organism may not use every step.

## Reaction sequence 1
1. D-Fructose 6-phosphate => D-Glucosamine 6-phosphate. L-Glutamine + D-Fructose 6-phosphate <=> L-Glutamate + D-Glucosamine 6-phosphate (R00768, EC 2.6.1.16). Catalysed by glutamine---fructose-6-phosphate transaminase (isomerizing): PPZ50_06160, glmS (PPZ50_15960).
2. D-Glucosamine 6-phosphate => alpha-D-Glucosamine 1-phosphate. alpha-D-Glucosamine 1-phosphate <=> D-Glucosamine 6-phosphate (R02060, EC 5.4.2.10). Catalysed by phosphoglucosamine mutase: glmM (PPZ50_08100).
3. alpha-D-Glucosamine 1-phosphate => N-Acetyl-alpha-D-glucosamine 1-phosphate. Acetyl-CoA + alpha-D-Glucosamine 1-phosphate <=> CoA + N-Acetyl-alpha-D-glucosamine 1-phosphate (R05332, EC 2.3.1.157). Catalysed by bifunctional UDP-N-acetylglucosamine pyrophosphorylase / glucosamine-1-phosphate N-acetyltransferase: glmU (PPZ50_15965).
4. N-Acetyl-alpha-D-glucosamine 1-phosphate => UDP-N-acetyl-alpha-D-glucosamine. UTP + N-Acetyl-alpha-D-glucosamine 1-phosphate <=> Diphosphate + UDP-N-acetyl-alpha-D-glucosamine (R00416, EC 2.7.7.23). Catalysed by bifunctional UDP-N-acetylglucosamine pyrophosphorylase / glucosamine-1-phosphate N-acetyltransferase: glmU.
5. UDP-N-acetyl-alpha-D-glucosamine => UDP-N-acetyl-3-(1-carboxyvinyl)-D-glucosamine. Phosphoenolpyruvate + UDP-N-acetyl-alpha-D-glucosamine <=> UDP-N-acetyl-3-(1-carboxyvinyl)-D-glucosamine + Orthophosphate (R00660, EC 2.5.1.7). Catalysed by UDP-N-acetylglucosamine 1-carboxyvinyltransferase: murA (PPZ50_16870).
6. UDP-N-acetyl-3-(1-carboxyvinyl)-D-glucosamine => UDP-N-acetylmuramate. UDP-N-acetylmuramate + NAD+ <=> UDP-N-acetyl-3-(1-carboxyvinyl)-D-glucosamine + NADH + H+ (R03191, EC 1.3.1.98). Catalysed by UDP-N-acetylmuramate dehydrogenase: murB (PPZ50_08790). Alternatively: UDP-N-acetylmuramate + NADP+ <=> UDP-N-acetyl-3-(1-carboxyvinyl)-D-glucosamine + NADPH + H+ (R03192, EC 1.3.1.98). Catalysed by UDP-N-acetylmuramate dehydrogenase: murB.

## Reaction sequence 2
1. UDP-N-acetyl-alpha-D-glucosamine => UDP-2-acetamido-2,6-dideoxy-beta-L-arabino-hexos-4-ulose. UDP-N-acetyl-alpha-D-glucosamine <=> UDP-2-acetamido-2,6-dideoxy-beta-L-arabino-hexos-4-ulose + H2O (R09697, EC 4.2.1.115). Catalysed by UDP-N-acetylglucosamine 4,6-dehydratase: PPZ50_17990.
2. UDP-2-acetamido-2,6-dideoxy-beta-L-arabino-hexos-4-ulose <=> UDP-2-acetamido-2,6-dideoxy-beta-L-lyxo-4-hexulose (R12553, EC 1.1.1.367). Catalysed by UDP-2-acetamido-2,6-beta-L-arabino-hexul-4-ose reductase: PPZ50_17995.
3. UDP-2-acetamido-2,6-dideoxy-beta-L-lyxo-4-hexulose => UDP-2-acetamido-2,6-dideoxy-beta-L-talose. UDP-2-acetamido-2,6-dideoxy-beta-L-lyxo-4-hexulose + NADPH + H+ <=> UDP-2-acetamido-2,6-dideoxy-beta-L-talose + NADP+ (R12552, EC 1.1.1.367). Catalysed by UDP-2-acetamido-2,6-beta-L-arabino-hexul-4-ose reductase: PPZ50_17995.
4. UDP-2-acetamido-2,6-dideoxy-beta-L-talose <=> UDP-N-acetyl-beta-L-fucosamine (R10676, EC 5.1.3.28). Catalysed by UDP-N-acetyl-L-fucosamine synthase: wecB (PPZ50_18000).

## Reaction sequence 3
1. UDP-glucose => UDP-glucuronate. UDP-glucose + H2O + 2 NAD+ <=> UDP-glucuronate + 2 NADH + 2 H+ (R00286, EC 1.1.1.22). Catalysed by UDPglucose 6-dehydrogenase: PPZ50_16685, PPZ50_18180.
2. UDP-glucuronate <=> UDP-D-galacturonate (R01385, EC 5.1.3.6). Catalysed by UDP-glucuronate 4-epimerase: PPZ50_16680.

## Reaction sequence 4
1. UDP-N-acetyl-alpha-D-glucosamine <=> UDP-N-acetyl-D-mannosamine (R00420, EC 5.1.3.14). Catalysed by UDP-N-acetylglucosamine 2-epimerase (non-hydrolysing): wecB (PPZ50_15980).
2. UDP-N-acetyl-D-mannosamine => UDP-N-acetyl-D-mannosaminouronate. UDP-N-acetyl-D-mannosamine + 2 NAD+ + H2O <=> UDP-N-acetyl-D-mannosaminouronate + 2 NADH + 2 H+ (R03317, EC 1.1.1.336). Catalysed by UDP-N-acetyl-D-mannosaminuronic acid dehydrogenase: wecC (PPZ50_15985).

## Reaction sequence 5
1. UDP-glucose <=> UDP-alpha-D-galactose (R00291, EC 5.1.3.2). Catalysed by UDP-glucose 4-epimerase: galE (PPZ50_01820).
2. UDP-alpha-D-galactose <=> UDP-alpha-D-galactofuranose (R00505, EC 5.4.99.9). Catalysed by UDP-galactopyranose mutase: glf (PPZ50_17010).

## Reaction sequence 6 (genes listed for only part of it)
1. UDP-N-acetyl-alpha-D-glucosamine => UDP-N-acetyl-2-amino-2-deoxy-D-glucuronate. UDP-N-acetyl-alpha-D-glucosamine + 2 NAD+ + H2O <=> UDP-N-acetyl-2-amino-2-deoxy-D-glucuronate + 2 NADH + 2 H+ (R00421, EC 1.1.1.136). Catalysed by UDP-N-acetyl-D-glucosamine dehydrogenase: PPZ50_18395.
2. UDP-N-acetyl-2-amino-2-deoxy-D-glucuronate => UDP-2-acetamido-2-deoxy-alpha-D-ribo-hex-3-uluronate. UDP-N-acetyl-2-amino-2-deoxy-D-glucuronate + NAD+ <=> UDP-2-acetamido-2-deoxy-alpha-D-ribo-hex-3-uluronate + NADH + H+ (R10140, EC 1.1.1.335). Catalysed by UDP-N-acetyl-2-amino-2-deoxyglucuronate dehydrogenase: PPZ50_18400.
3. UDP-2-acetamido-2-deoxy-alpha-D-ribo-hex-3-uluronate => UDP-2-acetamido-3-amino-2,3-dideoxy-alpha-D-glucuronate. UDP-2-acetamido-2-deoxy-alpha-D-ribo-hex-3-uluronate + L-Glutamate <=> UDP-2-acetamido-3-amino-2,3-dideoxy-alpha-D-glucuronate + 2-Oxoglutarate (R10141, EC 2.6.1.98). Catalysed by UDP-2-acetamido-2-deoxy-ribo-hexuluronate aminotransferase: PPZ50_18410.
4. UDP-2-acetamido-3-amino-2,3-dideoxy-alpha-D-glucuronate => UDP-2,3-diacetamido-2,3-dideoxy-alpha-D-glucuronate. Acetyl-CoA + UDP-2-acetamido-3-amino-2,3-dideoxy-alpha-D-glucuronate <=> CoA + UDP-2,3-diacetamido-2,3-dideoxy-alpha-D-glucuronate (R10100, EC 2.3.1.201). Catalysed by UDP-2-acetamido-3-amino-2,3-dideoxy-glucuronate N-acetyltransferase: PPZ50_18405.
5. UDP-2,3-diacetamido-2,3-dideoxy-alpha-D-glucuronate => UDP-2,3-diacetamido-2,3-dideoxy-alpha-D-mannuronate. Reaction R09600. No gene is listed for this step.

## Reaction sequence 7 (genes listed for only part of it)
1. 1,6-Anhydro-N-acetyl-beta-muramate => N-Acetylmuramic acid 6-phosphate. ATP + 1,6-Anhydro-N-acetyl-beta-muramate + H2O <=> ADP + N-Acetylmuramic acid 6-phosphate (R12755, EC 2.7.1.170). Catalysed by anhydro-N-acetylmuramic acid kinase: PPZ50_13290.
2. N-Acetylmuramic acid 6-phosphate => N-Acetylmuramate. Reaction R11785. No gene is listed for this step.
3. N-Acetylmuramate => N-Acetylmuramic acid alpha-1-phosphate. N-Acetylmuramate + ATP <=> N-Acetylmuramic acid alpha-1-phosphate + ADP (R11024, EC 2.7.1.221). Catalysed by N-acetylmuramate 1-kinase: PPZ50_13620.
4. N-Acetylmuramic acid alpha-1-phosphate => UDP-N-acetylmuramate. N-Acetylmuramic acid alpha-1-phosphate + UTP <=> UDP-N-acetylmuramate + Diphosphate (R11025, EC 2.7.7.99). Catalysed by N-acetyl-alpha-D-muramate 1-phosphate uridylyltransferase: PPZ50_13615.

## Reaction sequence 8 (genes listed for only part of it)
1. alpha-D-Glucose => alpha-D-Glucose 6-phosphate. Reaction R01786 or R02189. No gene is listed for this step.
2. alpha-D-Glucose 6-phosphate => D-Glucose 1-phosphate. D-Glucose 1-phosphate <=> alpha-D-Glucose 6-phosphate (R00959, EC 5.4.2.2). Catalysed by phosphoglucomutase: PPZ50_16725.
3. D-Glucose 1-phosphate => UDP-glucose. UTP + D-Glucose 1-phosphate <=> Diphosphate + UDP-glucose (R00289, EC 2.7.7.9). Catalysed by UTP--glucose-1-phosphate uridylyltransferase: galU (PPZ50_16790).

## Reaction sequence 9 (genes listed for only part of it)
1. D-Mannose => D-Mannose 6-phosphate. Reaction R01326. No gene is listed for this step.
2. D-Mannose 6-phosphate <=> D-Mannose 1-phosphate (R01818, EC 5.4.2.8). Catalysed by phosphomannomutase: PPZ50_00430.
3. D-Mannose 1-phosphate => GDP-mannose. GTP + D-Mannose 1-phosphate <=> Diphosphate + GDP-mannose (R00885, EC 2.7.7.13). Catalysed by mannose-1-phosphate guanylyltransferase: PPZ50_16430.

## Further reactions
- UDP-N-acetyl-alpha-D-glucosamine => UDP-2-acetamido-4-dehydro-2,6-dideoxyglucose. UDP-N-acetyl-alpha-D-glucosamine <=> UDP-2-acetamido-4-dehydro-2,6-dideoxyglucose + H2O (R10266, EC 4.2.1.135). Catalysed by UDP-N-acetylglucosamine 4,6-dehydratase: PPZ50_18380.
- dTDP-4-dehydro-beta-L-rhamnose => dTDP-L-rhamnose. dTDP-L-rhamnose + NADP+ <=> dTDP-4-dehydro-beta-L-rhamnose + NADPH + H+ (R02777, EC 1.1.1.133). Catalysed by dTDP-4-dehydrorhamnose reductase: PPZ50_17015.
- N-Acetyl-D-glucosamine => N-Acetyl-D-glucosamine 6-phosphate. ATP + N-Acetyl-D-glucosamine <=> ADP + N-Acetyl-D-glucosamine 6-phosphate (R01201, EC 2.7.1.59). Catalysed by N-acetylglucosamine kinase: PPZ50_00595.
- D-Glucose 1-phosphate => ADP-glucose. ATP + D-Glucose 1-phosphate <=> Diphosphate + ADP-glucose (R00948, EC 2.7.7.27). Catalysed by glucose-1-phosphate adenylyltransferase: glgC (PPZ50_09835).
- alpha-D-Glucose 6-phosphate <=> D-Fructose 6-phosphate (R13199, EC 5.3.1.9). Catalysed by glucose-6-phosphate isomerase: pgi (PPZ50_08085).
- UDP-L-arabinose <=> UDP-L-arabinofuranose (R09009, EC 5.4.99.9). Catalysed by UDP-galactopyranose mutase: glf.
- N-Acetyl-D-glucosamine => N-Acetyl-alpha-D-glucosamine 1-phosphate. N-Acetyl-D-glucosamine + ATP <=> N-Acetyl-alpha-D-glucosamine 1-phosphate + ADP (R08968, EC 2.7.1.162, 2.7.1.-). Catalysed by N-acetylmuramate 1-kinase: PPZ50_13620.
- D-Fructose => D-Fructose 6-phosphate. ATP + D-Fructose <=> ADP + D-Fructose 6-phosphate (R00760, EC 2.7.1.4). Catalysed by fructokinase: PPZ50_00635, PPZ50_14690.

The pathway described above: Biosynthesis of nucleotide sugars - Sphingomonas hankookensis
KEGG pathway shan01250
Class: Pathway map

## Modules complete in this genome
- UDP-L-FucNAc biosynthesis, UDP-GlcNAc => UDP-L-FucNAc (M00923)
- UDP-GlcNAc biosynthesis, prokaryotes, Fru-6P => UDP-GlcNAc (M00909)
- UDP-MurNAc biosynthesis, Fru-6P => UDP-MurNAc (M00995)
- UDP-GlcA/GalA biosynthesis, UDP-Glc => UDP-GlcA => UDP-GalA (M00999)
- UDP-ManNAcA biosynthesis, UDP-GlcNAc => UDP-ManNAcA (M01014)
- UDP-Galf biosynthesis, UDP-Glc => UDP-Galf (M01004)
